1156433.12 (emmamglass/ProbioticsAndWomensHealth): Nitrotoluene degradation
Organism: Streptococcus ilei
3 reactions and 1 gene.
The model file names no subsystems; reactions are grouped by the subsystem or pathway that their identifiers have in BiGG, VMH, KEGG or MetaCyc, so a group may be only a fragment of its pathway.
Identifiers like ccyn:CGC48_05255 are KEGG genes, often of other species, which seem to stand in for this genome's matching genes.

- Trinitrotoluene + 2 NADPH + 2 H+ ⇌ 4-Hydroxylamino-2,6-dinitrotoluene + H2O + 2 NADP in the cytosol. rxn07804 (EC 1.-.-.-), encoded by ccyn:CGC48_05255.
- 2 NADH + 2 H+ + Trinitrotoluene ⇌ H2O + 2 NAD + 4-Hydroxylamino-2,6-dinitrotoluene in the cytosol. rxn07807 (EC 1.-.-.-), encoded by ccyn:CGC48_05255.
- 2 NADH + 2 H+ + Trinitrotoluene ⇌ 2-Hydroxylamino-4,6-dinitrotoluene + H2O + 2 NAD in the cytosol. rxn07832 (EC 1.-.-.-), encoded by ccyn:CGC48_05255.